Pathway: Ribosome - Aeromonas hydrophila subsp. hydrophila ATCC 7966
KEGG pathway aha03010
Organism: Aeromonas hydrophila subsp. hydrophila ATCC 7966 (Prokaryotes > Bacteria > other Gammaproteobacteria > Aeromonas)
Genes are placed on KEGG's reference pathway by orthology. The organism may not use every step.
Class: Genetic Information Processing > Translation

Genes
rpsA (AHA_1809): ribosomal protein S1 [K02945]
rpsB (AHA_1173): ribosomal protein S2 [K02967]
rpsC (AHA_0315): ribosomal protein S3 [K02982]
rpsD (AHA_0332): ribosomal protein S4 [K02986]
rpsE (AHA_0326): ribosomal protein S5 [K02988]
rpsF (AHA_0710): ribosomal protein S6 [K02990]
rpsG (AHA_4020): ribosomal protein S7 [K02992]
rpsH (AHA_0323): ribosomal protein S8 [K02994]
rpsI (AHA_3904): ribosomal protein S9 [K02996]
rpsJ (AHA_0308): ribosomal protein S10 [K02946]
rpsK (AHA_0331): ribosomal protein S11 [K02948]
rpsL (AHA_4021): ribosomal protein S12 [K02950]
rpsM (AHA_0330): ribosomal protein S13p/S18e [K02952]
AHA_0322: 30S ribosomal protein S14 [K02954]
rpsO (AHA_3300): ribosomal protein S15 [K02956]
rpsP (AHA_0666): ribosomal protein S16 [K02959]
rpsQ (AHA_0318): ribosomal protein S17 [K02961]
rpsR (AHA_0711): ribosomal protein S18 [K02963]
rpsS (AHA_0313): ribosomal protein S19 [K02965]
rpsT (AHA_0679): ribosomal protein S20 [K02968]
rpsU (AHA_0832): ribosomal protein S21 [K02970]
rplA (AHA_4031): ribosomal protein L1 [K02863]
rplB (AHA_0312): ribosomal protein L2 [K02886]
rplC (AHA_0309): ribosomal protein L3 [K02906]
rplD (AHA_0310): ribosomal protein L4/L1 family [K02926]
AHA_0321: 50S ribosomal protein L5 [K02931]
AHA_0324: 50S ribosomal protein L6 [K02933]
rplL (AHA_4029): ribosomal protein L7/L12 [K02935]
rplI (AHA_0712): ribosomal protein L9 [K02939]
AHA_4030: 50S ribosomal subunit protein L10 [K02864]
rplK (AHA_4032): ribosomal protein L11 [K02867]
rplM (AHA_3905): ribosomal protein L13 [K02871]
rplN (AHA_0319): ribosomal protein L14 [K02874]
rplO (AHA_0328): ribosomal protein L15 [K02876]
rplP (AHA_0316): ribosomal protein L16 [K02878]
rplQ (AHA_0334): ribosomal protein L17 [K02879]
rplR (AHA_0325): ribosomal protein L18 [K02881]
rplS (AHA_0669): ribosomal protein L19 [K02884]
rplT (AHA_2324): ribosomal protein L20 [K02887]
rplU (AHA_0930): ribosomal protein L21 [K02888]
rplV (AHA_0314): ribosomal protein L22 [K02890]
rplW (AHA_0311): ribosomal protein L23 [K02892]
rplX (AHA_0320): ribosomal protein L24 [K02895]
AHA_2219: ribosomal L25p family [K02897]
rpmA (AHA_0931): ribosomal protein L27 [K02899]
rpmB (AHA_0161): ribosomal protein L28 [K02902]
rpmC (AHA_0317): ribosomal protein L29 [K02904]
rpmD (AHA_0327): ribosomal protein L30 [K02907]
rpmE-1 (AHA_1911): ribosomal protein L31 [K02909]
rpmE-2 (AHA_4197): ribosomal protein L31 [K02909]
rpmF (AHA_2247): ribosomal protein L32 [K02911]
rpmG (AHA_0162): ribosomal protein L33 [K02913]
rpmH (AHA_4284): ribosomal protein L34 [K02914]
rpmI (AHA_2325): ribosomal protein L35 [K02916]
rpmJ (AHA_1910): ribosomal protein L36 [K02919]
rrsG (AHA_3516): 16S ribosomal RNA [K01977]
rrsI (AHA_4016): 16S ribosomal RNA [K01977]
rrsJ (AHA_4246): 16S ribosomal RNA [K01977]
rrsH (AHA_3944): 16S ribosomal RNA [K01977]
rrsD (AHA_0335): 16S ribosomal RNA [K01977]
rrsB (AHA_0145): 16S ribosomal RNA [K01977]
rrsF (AHA_0865): 16S ribosomal RNA [K01977]
rrsA (AHA_0077): 16S ribosomal RNA [K01977]
rrsE (AHA_0752): 16S ribosomal RNA [K01977]
rrsC (AHA_0198): 16S ribosomal RNA [K01977]
rrlJ (AHA_4244): 23S ribosomal RNA [K01980]
rrlH (AHA_3941): 23S ribosomal RNA [K01980]
rrlI (AHA_4013): 23S ribosomal RNA [K01980]
rrlA (AHA_0079): 23S ribosomal RNA [K01980]
rrlG (AHA_3514): 23S ribosomal RNA [K01980]
rrlE (AHA_0754): 23S ribosomal RNA [K01980]
rrlF (AHA_0867): 23S ribosomal RNA [K01980]
rrlC (AHA_0201): 23S ribosomal RNA [K01980]
rrlB (AHA_0147): 23S ribosomal RNA [K01980]
rrlD (AHA_0337): 23S ribosomal RNA [K01980]
rrfA (AHA_0080): 5S ribosomal RNA [K01985]
rrfB (AHA_0148): 5S ribosomal RNA [K01985]
rrfF (AHA_0868): 5S ribosomal RNA [K01985]
rrfG (AHA_3513): 5S ribosomal RNA [K01985]
rrfJ (AHA_4243): 5S ribosomal RNA [K01985]
rrfH (AHA_3940): 5S ribosomal RNA [K01985]
rrfI (AHA_4012): 5S ribosomal RNA [K01985]
rrfC (AHA_0203): 5S ribosomal RNA [K01985]
rrfE (AHA_0755): 5S ribosomal RNA [K01985]
rrfD (AHA_0338): 5S ribosomal RNA [K01985]
